AGORA2 Acinetobacter baumannii Canada BC1: Vitamin B12 metabolism
Organism: Acinetobacter baumannii Canada BC1
13 reactions and 7 genes.

1. Cobinamide adenyltransferase, EC 2.5.1.17
   ATP + Cobinamide + H+ <-> Adenosyl cobinamide + triphosphate(5-)  (cytosol)
   MetaNetX MNXR81868

2. Adenosyl cobinamide kinase, EC 2.7.1.156
   Adenosyl cobinamide + ATP -> Adenosyl cobinamide phosphate + ADP + H+  (cytosol)
   Genes: ACINCANBC1_RS18865
   MetaNetX MNXR81559

3. Adenosyl cobinamide phosphate guanyltransferase, EC 2.7.1.156
   Adenosyl cobinamide phosphate + GTP + H+ -> Adenosine-GDP-cobinamide + Diphosphate  (cytosol)
   Genes: 903924.3.2857_35.peg
   MetaNetX MNXR356

4. Adenosylcobalamin 5-phosphate synthase, EC 3.1.3.73
   Adenosine-GDP-cobinamide + N1-(alpha-D-ribosyl)-5,6-dimethylbenzimidazole -> Adenosylcobalamin + GMP + H+  (cytosol)
   Genes: 903924.3.2853_37.peg
   MetaNetX MNXR81563

5. Adenosyl cobinamide kinase (GTP), EC 2.7.1.156
   Adenosyl cobinamide + GTP -> Adenosyl cobinamide phosphate + GDP + H+  (cytosol)
   Genes: ACINCANBC1_RS18865
   MetaNetX MNXR85460

6. Oxygen Independent coproporphyrinogen-III oxidase, EC 1.3.99.22
   2 S-Adenosyl-L-methionine + Coproporphyrinogen III -> 2 CO2 + 2 5-Deoxyadenosine + 2 L-methionine + Protoporphyrinogen IX  (cytosol)
   MetaNetX MNXR1273

7. protoporphyrinogen oxidase (anaerobic), EC 1.3.3.4
   3 Fumarate + Protoporphyrinogen IX -> Protoporphyrin + 3 Succinate  (cytosol)
   MetaNetX MNXR69778

8. cob(I)yrinic acid a,c-diamide adenosyltransferase, EC 2.5.1.17
   ATP + Cob(I)yrinate a,c diamide + H+ -> Adenosyl cobyrinate diamide + triphosphate(5-)  (cytosol)
   Genes: 903924.3.1936_31.peg
   MetaNetX MNXR82082

9. alpha-ribazole 5-phosphate phosphatase, EC 3.1.3.-
   N1-(5-Phospho-alpha-D-ribosyl)-5,6-dimethylbenzimidazole + H2O -> phosphate + N1-(alpha-D-ribosyl)-5,6-dimethylbenzimidazole  (cytosol)
   Genes: ACINCANBC1_RS18855
   MetaNetX MNXR4671

10. S adenosyl L methionine uroporphyrinogen III C methyltransferase
   S-Adenosyl-L-methionine + Uroporphyrinogen III <-> S-Adenosyl-L-homocysteine + H+ + Precorrin 1  (cytosol)
   Genes: ACINCANBC1_RS09040
   MetaNetX MNXR5475

11. S adenosyl L methionine precorrin 1 C methyltransferase
   S-Adenosyl-L-methionine + Precorrin 1 <-> S-Adenosyl-L-homocysteine + dihydrosirohydrochlorin  (cytosol)
   Genes: ACINCANBC1_RS09040
   MetaNetX MNXR6043

12. sirohydrochlorin dehydrogenase (NAD), EC 1.3.1.76, 2.1.1.107
   dihydrosirohydrochlorin + NAD+ -> H+ + NADH + sirohydrochlorin  (cytosol)
   Genes: 903924.3.834_1_2.peg or 903924.3.834_1_2.peg
   MetaNetX MNXR69898

13. sirohydrochlorin ferrochelatase, EC 2.1.1.107, 1.3.1.76, 4.99.1.4
   Fe2+ + sirohydrochlorin -> 3 H+ + Siroheme  (cytosol)
   Genes: ACINCANBC1_RS09040
   MetaNetX MNXR69900